Primary bile acid biosynthesis in Hoylesella nanceiensis
Subsystem of 425941.89 (emmamglass/ProbioticsAndWomensHealth), a genome-scale metabolic model of Hoylesella nanceiensis. It holds 4 reactions and 1 gene.
The model file names no subsystems; reactions are grouped by the subsystem or pathway that their identifiers have in BiGG, VMH, KEGG or MetaCyc, so a group may be only a fragment of its pathway.
Gene identifiers with a prefix, such as ful:C4N20_09600, appear to be sequence matches in KEGG and can belong to other species.

- Glycochenodeoxycholate + H2O <=> Chenodiol + Glycine in the cytosol. Glycochenodeoxycholate amidohydrolase (EC 3.5.1.24), encoded by ful:C4N20_09600.
- Glycocholate + H2O <=> Cholate + Glycine in the cytosol. Glycocholate amidohydrolase (EC 3.5.1.24), encoded by ful:C4N20_09600.
- Taurocholate + H2O <=> Taurine + Cholate in the cytosol. Taurocholate amidohydrolase (EC 3.5.1.24), encoded by ful:C4N20_09600.
- Taurochenodeoxycholate + H2O <=> Taurine + Chenodiol in the cytosol. chenodeoxycholoyltaurine amidohydrolase (EC 3.5.1.24, 3.5.1.74), encoded by ful:C4N20_09600.